One subsystem of Gut microbiome atlas model msp_0802, a genome-scale metabolic model of Bacteroidales bacterium H3 (metagenomic species pangenome msp_0802): 12 reactions.
The model file names no subsystems; reactions are grouped by the subsystem or pathway that their identifiers have in BiGG, VMH, KEGG or MetaCyc, so a group may be only a fragment of its pathway.

1. rxn00735, EC 1.1.1.85
   NADH + CO2 + 2-Oxobutyrate <-> NAD + D-erythro-3-Methylmalate  (cytosol)

2. rxn02751
   H2O + Citraconate <-> D-erythro-3-Methylmalate  (cytosol)

3. 3-Carboxy-3-hydroxy-4-methylpentanoate 3-methyl-2-oxobutanoate-lyase, EC 2.3.3.13, 4.1.3.12
   H2O + Acetyl-CoA + 3-Methyl-2-oxobutanoate -> CoA + H+ + 2-Isopropylmalate  (cytosol)

4. 2-Isopropylmalate hydro-lyase, EC 4.2.1.33
   2-Isopropylmalate <-> H2O + 2-Isopropylmaleate  (cytosol)

5. 3-Isopropylmalate hydro-lyase, EC 4.2.1.33
   3-Isopropylmalate <-> H2O + 2-Isopropylmaleate  (cytosol)

6. (R)-2-Methylmalate hydro-lyase, EC 4.2.1.35
   D-Citramalate <-> H2O + Citraconate  (cytosol)

7. 3-Isopropylmalate:NAD+ oxidoreductase, EC 1.1.1.85
   NAD + 3-Isopropylmalate <-> NADH + H+ + 2-isopropyl-3-oxosuccinate  (cytosol)

8. (R)-2,3-Dihydroxy-3-methylbutanoate:NADP+ oxidoreductase, EC 1.1.1.86
   NADPH + H+ + 2-Oxo-3-hydroxyisovalerate -> NADP + 2,3-Dihydroxy-isovalerate  (cytosol)

9. 2-aceto-2-hydroxybutanoate synthase, EC 4.1.3.18
   Pyruvate + H+ + 2-Oxobutyrate -> CO2 + 2-Aceto-2-hydroxybutanoate  (cytosol)

10. (S)-2-Aceto-2-hydroxybutanoate:NADP+ oxidoreductase (isomerizing), EC 1.1.1.86, 5.4.99.3
   2-Aceto-2-hydroxybutanoate <-> (R)-3-Hydroxy-3-methyl-2-oxopentanoate  (cytosol)

11. (R)-2,3-Dihydroxy-3-methylpentanoate:NADP+ oxidoreductase, EC 1.1.1.86
   NADPH + H+ + (R)-3-Hydroxy-3-methyl-2-oxopentanoate -> NADP + 2,3-Dihydroxy-3-methylvalerate  (cytosol)

12. (R)-2,3-Dihydroxy-3-methylpentanoate hydro-lyase, EC 4.2.1.9
   2,3-Dihydroxy-3-methylvalerate -> H2O + 3MOP  (cytosol)

Subsystem: Valine, leucine and isoleucine biosynthesis